AGORA2 Klebsiella pneumoniae UHKPC27: Geraniol degradation
Organism: Klebsiella pneumoniae UHKPC27
3 reactions and 11 genes.
Reactions are grouped by the subsystem they have in other AGORA2 strains.

1. geranyl-diphosphate diphosphate-lyase [(3R)-linalool-forming]
   Geranyl diphosphate + H2O <=> (3R)-Linalool + Diphosphate  (cytoplasm)
   Genes: HK58_RS24305 or WP_002898432.1

2. geranial:NAD+ oxidoreductase
   H2O + NAD+ + trans-Citral <=> Geranic acid + 2 H+ + NADH  (cytoplasm)
   Genes: WP_004884666.1 or WP_002920570.1 or HK58_RS10120 or WP_002913227.1 or HK58_RS15310

3. 3-hydroxy-5-methylhex-4-enoyl-CoA:NAD+ oxidoreductase
   3-Hydroxy-5-methylhex-4-enoyl-CoA + NAD+ <=> 5-Methyl-3-oxo-4-hexenoyl-CoA + H+ + NADH  (cytoplasm)
   Genes: HK58_RS20465 or HK58_RS13720 or HK58_RS18260 or WP_071526697.1